Pathway: Lysine degradation - Paenibacillus polymyxa M1
KEGG pathway ppo00310
Organism: Paenibacillus polymyxa M1 (Prokaryotes > Bacteria > Bacilli > Paenibacillus)
Derived from the reference map by orthology, which does not show that the pathway is active here.
Class: Metabolism > Amino acid metabolism

Reactions:
- Acetoacetyl-CoA => Acetyl-CoA. 2 Acetyl-CoA <=> CoA + Acetoacetyl-CoA (R00238, EC 2.3.1.9). Catalysed by acetyl-CoA C-acetyltransferase: atoB (PPM_1146).
- [Dihydrolipoyllysine-residue succinyltransferase] S-glutaryldihydrolipoyllysine => Glutaryl-CoA. Glutaryl-CoA + Enzyme N6-(dihydrolipoyl)lysine <=> CoA + [Dihydrolipoyllysine-residue succinyltransferase] S-glutaryldihydrolipoyllysine (R02571, EC 2.3.1.61). Catalysed by 2-oxoglutarate dehydrogenase E2 component (dihydrolipoamide succinyltransferase): odhB (PPM_1322).
- Enzyme N6-(dihydrolipoyl)lysine => Enzyme N6-(lipoyl)lysine. Enzyme N6-(dihydrolipoyl)lysine + NAD+ <=> Enzyme N6-(lipoyl)lysine + NADH + H+ (R07618, EC 1.8.1.4). Catalysed by dihydrolipoyl dehydrogenase: lpdA (PPM_0621), pdhD (PPM_2595), lpdV (PPM_3010).
- Acetoacetate + Butanoyl-CoA => Acetoacetyl-CoA. Butanoyl-CoA + Acetoacetate <=> Butanoic acid + Acetoacetyl-CoA (R01365, EC 2.8.3.9). Catalysed by acetate CoA/acetoacetate CoA-transferase alpha subunit: atoD (PPM_1144); acetate CoA/acetoacetate CoA-transferase beta subunit: atoA (PPM_1143).
- 4-Trimethylammoniobutanal => 4-Trimethylammoniobutanoate. 4-Trimethylammoniobutanal + NAD+ + H2O <=> 4-Trimethylammoniobutanoate + NADH + H+ (R03283, EC 1.2.1.3). Catalysed by aldehyde dehydrogenase (NAD+): aldH (PPM_0074).
